Entner-Doudoroff pathway I in an organism or community that the file does not name
Subsystem of HS (PaulineGHG/aucomana), a genome-scale metabolic model of an organism or community that the file does not name. It holds 7 reactions and 13 genes.

1. phosphopyruvate hydratase
   2-phospho-D-glycerate <-> H2O + phosphoenolpyruvate  (cytosol)
   Genes: (EcHS_A1654) or (EcHS_A2923)

2. pyruvate kinase I
   H+ + phosphoenolpyruvate + ADP -> pyruvate + ATP  (cytosol)
   Genes: (EcHS_A1757) or (EcHS_A1947)

3. glyceraldehyde-3-phosphate dehydrogenase (phosphorylating)
   D-glyceraldehyde 3-phosphate + phosphate + NAD+ <-> 3-phospho-D-glyceroyl phosphate + NADH + H+  (cytosol)
   Genes: (EcHS_A1499) or (EcHS_A1864)

4. phosphoglycerate kinase
   3-phospho-D-glycerate + ATP <-> ADP + 3-phospho-D-glyceroyl phosphate  (cytosol)
   Genes: EcHS_A3084

5. glucose-6-phosphate 1-dehydrogenase
   D-glucopyranose 6-phosphate + NADP+ -> 6-phospho D-glucono-1,5-lactone + NADPH + H+  (cytosol)
   Genes: EcHS_A1944

6. 6-phosphogluconolactonase
   6-phospho D-glucono-1,5-lactone + H2O -> H+ + D-gluconate 6-phosphate  (cytosol)
   Genes: (EcHS_A0821) or (EcHS_A3932)

7. 2,3-bisphosphoglycerate-dependent phosphoglycerate mutase
   2-phospho-D-glycerate <-> 3-phospho-D-glycerate  (cytosol)
   Genes: (EcHS_A3824) or (EcHS_A0809) or (EcHS_A4631)

Genes: EcHS_A1654, EcHS_A2923, EcHS_A0821, EcHS_A3932, EcHS_A1499, EcHS_A1864, EcHS_A1944, EcHS_A1757, EcHS_A1947, EcHS_A3084, EcHS_A3824, EcHS_A0809, EcHS_A4631